S22_minglc_871_04-11-2021 (andreas-wagner-uzh/community-assembly-2022): Exchange and demand reactions
Organism: an organism or community that the file does not name
316 reactions.

Boundary reactions, extracellular space, leaves the system: g3ps; Glucuronate; kdo2-lipid iva; D-Lactate; progly; 3'-CMP; octanoate; Succinate; Pyruvate; Acetaldehyde; malttr; hacolipa; acolipa; glyc3p; ttdca; din; udpacgal; gtp; for; chol; 3amp; glcr; no; 3gmp; gal; idon-L; fald; 3ump; tyr-L; trp-L; D-Malate; acmum; tyrp; tre; adn; cit; csn; fuc-L; arab-L; pppn; ins; udpgal; g3pi; galctn-L; dca; tma; butso3; so2; ddca; cgly; LalaDgluMdapDala; manglyc; adocbl; malthx; ala-L; gly; gthrd; fecrm; xyl-D; fe3; maltpt; no3; so3; cys-D; melib; lipa_cold; skm; feenter; asn-L; cytd; xylu-L; fe3dhbzs; feoxam; udpg; oxam; ptrc; thm; dgmp; ac; peamn; duri; cpgn; 4hba; acac; cys-L; uacgam; gmp; glyc; 3hcinnm; gam6p; his-L; eca4colipa; h2o2; etoh; gua; ade; ump; 23cump; sulfac; rib-D; acgam; 12ppd-R; nac; xmp; 12ppd-S; cbl1; 3hpppn; colipa; 4-hydroxy-5-methyl-3(2H)-furanone; gam; cpgn-un; metsox-S-L; dump; ser-D; cu; 2,5-Diaminopentanoate; tmao; thrp; halipa; fruur; gln-L; glyb; no2; 23cgmp; pro-L; acnam; hdca; n2o; lys-L; akg; hxan; frulys; ile-L; uri; mso3; pacald; lipa; lac-L; man6p; 23dappa; 26dap-M; glyald; taur; 23ccmp; enlipa; pnto-R; dimp; fe3hox; dtmp; glyc2p.

Boundary reactions, extracellular space, leaves the system: gdp; psclys; 2ddglcn; dms; nmn; ppt; mnl; Sorbitol; 5dglcn; alltn; acser; 34dhpac; hxa; tym; tartr-L; inost; g3pg; 14glucan; alaala; but; cmp; ppa; enter; ser-L; f6p; galct-D; anhgm; xtsn; etha; aacald; asp-L; ura; dAMP; fe3dcit; 4abut; metsox-R-L; rmn; 15dap; xan; dopa; glyclt; 23camp; fru; ocdcea; ocdca; galur; pser-L; dcyt; thr-L; hdcea; malt; fe3hox-un; tcynt; gal1p; hom-L; met-D; indole; r5p; g1p; dha; thym; g3pc; sucr; ttdcea; dgsn; lyx-L; acgam1p; orot; galctn-D; cyan; met-L; ppal; cynt; thymd; dad-2; isetac; Fumarate; tsul; leu-L; ethso3; h2s; LalaDgluMdap; gal-bD; ascb-L; pheme; imp; val-L; gsn; ala-B; glu-L; arg-L; dmso; all-D; amp; minohp; urea; acmana; arbtn; arbtn; g3pe; h2; dcmp; fecrm-un; Glycerate; 5'-deoxyribose; acgal; feoxam-un; galt; maltttr; lcts; agm; ala-D; glcn; mmet; spmd; glcur1p; udpglcur; g6p; acgal1p; phe-L; man; mal-L; 4hoxpacd; 3-Hydroxypropanoate; C01013; 5-Methylthio-D-ribose; C03089; L-alanine-D-glutamate; L-alanine-L-glutamate; Arbutin; C06186; Aerobactin; Biotin; C00120; N,N'-diacetylchitobiose; C01674; Core oligosaccharide lipid A diphosphate; fe3hox-un; feoxam-un; L-Galactonate; C15930; Lipoate; C00725; Methanol; C00132; metsox_S__L_e; L-Methionine Sulfoxide; Pyridoxamine; C00534; Pyridoxal; C00250; Pyridoxine; C00314; Quinate; C00296; D-tartrate; C02107.

Boundary reactions, extracellular space, both ways: mg2; o2; cu2; so4; glc-D; pi; h2o; ca2; co2; mobd; Chloride; fe2; mn2; ni2; zn2; cobalt2; k; h; nh4; Chloride; C00698.

Boundary reactions, cytosol, leaves the system: (2R,4S)-2-methyl-2,3,3,4-tetrahydroxytetrahydrofuran; aacald; amob.